Cardiolipin Biosynthesis CL(14:0/15:0/i-21:0/23:0) (SMP0199645, PW201338)

Organism: Homo sapiens
Category: Metabolite Pathway / Metabolic

Description
Cardiolipin (CL) is an important component of the inner mitochondrial membrane where it constitutes about 20% of the total lipid composition. It is essential for the optimal function of numerous enzymes that are involved in mitochondrial energy metabolism (Wikipedia). Cardiolipin biosynthesis occurs mainly in the mitochondria, but there also exists an alternative synthesis route for CDP-diacylglycerol that takes place in the endoplasmic reticulum. This second route may supplement this pathway. All membrane-localized enzymes are coloured dark green in the image. First, dihydroxyacetone phosphate (or glycerone phosphate) from glycolysis is used by the cytosolic enzyme glycerol-3-phosphate dehydrogenase [NAD(+)] to synthesize sn-glycerol 3-phosphate. Second, the mitochondrial outer membrane enzyme glycerol-3-phosphate acyltransferase esterifies an acyl-group to the sn-1 position of sn-glycerol 3-phosphate to form 1-acyl-sn-glycerol 3-phosphate (lysophosphatidic acid or LPA). Third, the enzyme 1-acyl-sn-glycerol-3-phosphate acyltransferase converts LPA into phosphatidic acid (PA or 1,2-diacyl-sn-glycerol 3-phosphate) by esterifying an acyl-group to the sn-2 position of the glycerol backbone. PA is then transferred to the inner mitochondrial membrane to continue cardiolipin synthesis. Fourth, magnesium-dependent phosphatidate cytidylyltransferase catalyzes the conversion of PA into CDP-diacylglycerol. Fifth, CDP-diacylglycerol--glycerol-3-phosphate 3-phosphatidyltransferase synthesizes phosphatidylglycerophosphate (PGP). Sixth, phosphatidylglycerophosphatase and protein-tyrosine phosphatase dephosphorylates PGP to form phosphatidylglycerol (PG). Last, cardiolipin synthase catalyzes the synthesis of cardiolipin by transferring a phosphatidyl group from a second CDP-diacylglycerol to PG. It requires a divalent metal cation cofactor.

References
PMID 16678169, PMID 21173190, PMID 22409430, PMID 18238778, PMID 24549054, PMID 7772607, PMID 14702039, PMID 17974005